Plant polysaccharide degradation in Enterococcus faecalis DAPTO 516
Subsystem of AGORA2 Enterococcus faecalis DAPTO 516, a genome-scale metabolic model of Enterococcus faecalis DAPTO 516, version 2.01. It holds 5 reactions and 2 genes.

1. UDP-apiose:apigenin 7-O-beta-D-glucoside 2-O-beta-D-apiofuranosyltransferase
   Apigenin 7-O-beta-D-glucoside + UDP-apiose <=> Apigenin 7-O-[beta-D-apiosyl-(1->2)-beta-D-glucoside] + H+ + UDP  (cytosol)
   Genes: HMPREF9493_RS14935

2. Digalacturonate hydrolase
   Digalacturonate + H2O <=> 2 D-Galacturonate  (cytosol)
   Genes: HMPREF9493_RS08555

3. Beta-2-1 fructan degradation, extracellular, EC 3.2.1.65
   2 H2O + Kestose (2 fru, 1 glc inulin-type fructo-oligosaccharide) => 2 D-Fructose + D-glucose  (extracellular space)

4. Beta-2-1 fructan degradation, extracellular, EC 3.2.1.65
   4 H2O + Kestopentaose (4 fru, 1 glc inulin-type fructo-oligosaccharide) => 4 D-Fructose + D-glucose  (extracellular space)

5. Beta-2-1 fructan degradation, extracellular, EC 3.2.1.65
   3 H2O + Kestotetraose (3 fru, 1 glc inulin-type fructo-oligosaccharide) => 3 D-Fructose + D-glucose  (extracellular space)

Genes: HMPREF9493_RS14935, HMPREF9493_RS08555